A KEGG organism pathway
Organism: Virgibacillus sp. SK37 (Prokaryotes > Bacteria > Bacilli > Virgibacillus)
Projected from a reference pathway through KEGG orthologs, so not all of it need apply to this organism.

## Reaction sequence 1 (genes listed for only part of it)
1) D-Glucose 1-phosphate => dTDP-glucose. dTTP + D-Glucose 1-phosphate <=> Diphosphate + dTDP-glucose (R02328, EC 2.7.7.24). Catalysed by glucose-1-phosphate thymidylyltransferase: X953_14630.
2) dTDP-glucose => dTDP-4-oxo-6-deoxy-D-glucose. dTDP-glucose <=> dTDP-4-oxo-6-deoxy-D-glucose + H2O (R06513, EC 4.2.1.46). Catalysed by dTDP-glucose 4,6-dehydratase: X953_14635.
3) dTDP-4-oxo-6-deoxy-D-glucose => dTDP-4-dehydro-beta-L-rhamnose. Reaction R06514. No gene is listed for this step.
4) dTDP-4-dehydro-beta-L-rhamnose => dTDP-L-rhamnose. dTDP-L-rhamnose + NADP+ <=> dTDP-4-dehydro-beta-L-rhamnose + NADPH + H+ (R02777, EC 1.1.1.133). Catalysed by dTDP-4-dehydrorhamnose reductase: X953_17600.

## Further reactions
  UDP-N-acetyl-alpha-D-glucosamine => UDP-2-acetamido-4-dehydro-2,6-dideoxyglucose. UDP-N-acetyl-alpha-D-glucosamine <=> UDP-2-acetamido-4-dehydro-2,6-dideoxyglucose + H2O (R10266, EC 4.2.1.135). Catalysed by UDP-N-acetylglucosamine 4,6-dehydratase: X953_16595.
  UDP-glucose => UDP-glucuronate. UDP-glucose + H2O + 2 NAD+ <=> UDP-glucuronate + 2 NADH + 2 H+ (R00286, EC 1.1.1.22). Catalysed by UDPglucose 6-dehydrogenase: X953_16515.
  dTDP-4-oxo-6-deoxy-D-glucose => dTDP-4-amino-4,6-dideoxy-D-galactose. dTDP-4-amino-4,6-dideoxy-D-galactose + 2-Oxoglutarate <=> dTDP-4-oxo-6-deoxy-D-glucose + L-Glutamate (R04438, EC 2.6.1.59). Catalysed by dTDP-4-amino-4,6-dideoxygalactose transaminase: X953_14655.
  UDP-N-acetyl-alpha-D-glucosamine <=> UDP-N-acetyl-D-mannosamine (R00420, EC 5.1.3.14). Catalysed by UDP-N-acetylglucosamine 2-epimerase (non-hydrolysing): X953_17320.
  D-Glucose 1-phosphate <=> UDP-glucose. UTP + D-Glucose 1-phosphate <=> Diphosphate + UDP-glucose (R00289, EC 2.7.7.9). Catalysed by UTP--glucose-1-phosphate uridylyltransferase: X953_16590.
  N-Acetyl-alpha-D-glucosamine 1-phosphate => UDP-N-acetyl-alpha-D-glucosamine. UTP + N-Acetyl-alpha-D-glucosamine 1-phosphate <=> Diphosphate + UDP-N-acetyl-alpha-D-glucosamine (R00416, EC 2.7.7.23). Catalysed by bifunctional UDP-N-acetylglucosamine pyrophosphorylase / glucosamine-1-phosphate N-acetyltransferase: glmU (X953_00345).

## Other genes on the map
  X953_16810: UDP-glucose 4-epimerase [K01784; EC 5.1.3.2]
  X953_16720: mannose-6-phosphate isomerase [K01809; EC 5.3.1.8]

This pathway is O-Antigen nucleotide sugar biosynthesis - Virgibacillus sp. SK37.
KEGG pathway vir00541
Class: Metabolism > Glycan biosynthesis and metabolism
